Phenylalanine, tyrosine and tryptophan biosynthesis in Bifidobacterium scardovii (metagenomic species pangenome msp_0469c)
Subsystem of Gut microbiome atlas model msp_0469c, a genome-scale metabolic model of Bifidobacterium scardovii (metagenomic species pangenome msp_0469c). It holds 17 reactions.
The model file names no subsystems; reactions are grouped by the subsystem or pathway that their identifiers have in BiGG, VMH, KEGG or MetaCyc, so a group may be only a fragment of its pathway.

- L-Serine + indol → H2O + L-Tryptophan in the cytosol. L-Serine hydro-lyase (adding indoleglycerol-phosphate) (EC 4.2.1.20), no gene assigned.
- H+ + Pretyrosine → H2O + CO2 + L-Phenylalanine in the cytosol. L-Arogenate hydro-lyase (decarboxylating) (EC 4.2.1.51, 4.2.1.91), no gene assigned.
- H2O + Phosphoenolpyruvate + D-Erythrose4-phosphate → Phosphate + H+ + DAHP in the cytosol. Phosphoenolpyruvate:D-erythrose-4-phosphate (EC 2.5.1.54, 4.1.2.15), no gene assigned.
- DAHP → Phosphate + H+ + 5-Dehydroquinate in the cytosol. 2-Dehydro-3-deoxy-D-arabino-heptonate 7-phosphate phosphate-lyase (EC 4.2.3.4, 4.6.1.3), no gene assigned.
- 5-Dehydroquinate → H2O + 3-Dehydroshikimate in the cytosol. 3-Dehydroquinate hydro-lyase (EC 4.2.1.10), no gene assigned.
- NADP + Shikimate ⇌ NADPH + H+ + 3-Dehydroshikimate in the cytosol. Shikimate:NADP+ 5-oxidoreductase (EC 1.1.1.25, 1.1.1.282), no gene assigned.
- Glyceraldehyde3-phosphate + indol → Indoleglycerol phosphate in the cytosol. (1S,2R)-1-C-(indol-3-yl)glycerol 3-phosphate (EC 4.1.2.8, 4.2.1.20), no gene assigned.
- ATP + Shikimate → ADP + 3-phosphoshikimate in the cytosol. ATP:shikimate 3-phosphotransferase (EC 2.7.1.71), no gene assigned.
- Phosphoenolpyruvate + 3-phosphoshikimate ⇌ Phosphate + H+ + 5-O--1-Carboxyvinyl-3-phosphoshikimate in the cytosol. Phosphoenolpyruvate:3-phosphoshikimate (EC 2.5.1.19), no gene assigned.
- 5-O--1-Carboxyvinyl-3-phosphoshikimate → Phosphate + H+ + Chorismate in the cytosol. 5-O-(1-Carboxyvinyl)-3-phosphoshikimate phosphate-lyase (EC 4.2.3.5), no gene assigned.
- NH3 + Chorismate → H2O + Pyruvate + H+ + Anthranilate in the cytosol. Chorismate pyruvate-lyase (amino-accepting) (EC 4.1.3.27), no gene assigned.
- Anthranilate + PRPP → PPi + N-5-phosphoribosyl-anthranilate in the cytosol. N-(5-Phospho-D-ribosyl)anthranilate:pyrophosphate (EC 2.4.2.18), no gene assigned.
- N-5-phosphoribosyl-anthranilate ⇌ 1-(2-carboxyphenylamino)-1-deoxyribulose 5-phosphate in the cytosol. N-(5-Phospho-beta-D-ribosyl)anthranilate ketol-isomerase (EC 5.3.1.24), no gene assigned.
- L-Glutamine + Chorismate → Pyruvate + L-Glutamate + H+ + Anthranilate in the cytosol. Chorismate pyruvate-lyase (amino-accepting) (EC 4.1.3.27), no gene assigned.
- Chorismate → Prephenate in the cytosol. Chorismate pyruvatemutase (EC 5.4.99.5), no gene assigned.
- H+ + Prephenate → H2O + CO2 + Phenylpyruvate in the cytosol. Prephenate hydro-lyase (decarboxylating) (EC 4.2.1.51, 4.2.1.91), no gene assigned.
- NAD + Prephenate → NADH + CO2 + p-hydroxyphenylpyruvate in the cytosol. Prephenate:NAD+ oxidoreductase(decarboxylating) (EC 1.3.1.12, 1.3.1.43, 1.3.1.52), no gene assigned.